A KEGG organism pathway
Organism: Acetobacter pasteurianus IFO 3283-32 (Prokaryotes > Bacteria > Alphaproteobacteria > Acetobacter)
Projected from a reference pathway through KEGG orthologs, so not all of it need apply to this organism.

## Reactions
Squalene <=> Diploptene (R07322, EC 5.4.99.17). Catalysed by squalene-hopene/tetraprenyl-beta-curcumene cyclase: APA32_01950, APA32_13100.
Squalene => Diplopterol. Squalene + H2O <=> Diplopterol (R07323, EC 4.2.1.129). Catalysed by squalene-hopene/tetraprenyl-beta-curcumene cyclase: APA32_01950, APA32_13100.

Name of this pathway: Sesquiterpenoid and triterpenoid biosynthesis - Acetobacter pasteurianus IFO 3283-32
KEGG pathway apz00909
Class: Metabolism > Metabolism of terpenoids and polyketides

Sesquiterpenoids (C15 terpenoids) are a group of terpenoids consisting of three isoprene units. They are derive from farnesyl diphosphate (FPP) and can be cyclized to produce various skeletal structures. Sesquiterpenoid biosynthesis begins with the loss of diphosphate from FPP under the action of sesquiterpene synthesis enzymes, generating an allylic cation that is highly susceptible to intramolecular attacks. Cyclization of the farnesyl cation may take place onto either of the remaining double bonds with the result that 6-, 10-, or 11-membered rings may be formed. Many sesquiterpenoids have been isolated from plants, fungi, marine organisms, and Streptomyces species. This map shows a few examples of acyclic and cyclic sesquiterpenoids.
